Cardiolipin Biosynthesis CL(i-14:0/a-13:0/i-13:0/i-17:0)[rac] (SMP0358672)

Organism: Homo sapiens
Category: Metabolite Pathway / Metabolic

Summary
Cardiolipin (CL) is an important component of the inner mitochondrial membrane where it constitutes about 20% of the total lipid composition. It is essential for the optimal function of numerous enzymes that are involved in mitochondrial energy metabolism (Wikipedia). Cardiolipin biosynthesis occurs mainly in the mitochondria, but there also exists an alternative synthesis route for CDP-diacylglycerol that takes place in the endoplasmic reticulum. This second route may supplement this pathway. All membrane-localized enzymes are coloured dark green in the image. First, dihydroxyacetone phosphate (or glycerone phosphate) from glycolysis is used by the cytosolic enzyme glycerol-3-phosphate dehydrogenase [NAD(+)] to synthesize sn-glycerol 3-phosphate. Second, the mitochondrial outer membrane enzyme glycerol-3-phosphate acyltransferase esterifies an acyl-group to the sn-1 position of sn-glycerol 3-phosphate to form 1-acyl-sn-glycerol 3-phosphate (lysophosphatidic acid or LPA). Third, the enzyme 1-acyl-sn-glycerol-3-phosphate acyltransferase converts LPA into phosphatidic acid (PA or 1,2-diacyl-sn-glycerol 3-phosphate) by esterifying an acyl-group to the sn-2 position of the glycerol backbone. PA is then transferred to the inner mitochondrial membrane to continue cardiolipin synthesis. Fourth, magnesium-dependent phosphatidate cytidylyltransferase catalyzes the conversion of PA into CDP-diacylglycerol. Fifth, CDP-diacylglycerol--glycerol-3-phosphate 3-phosphatidyltransferase synthesizes phosphatidylglycerophosphate (PGP). Sixth, phosphatidylglycerophosphatase and protein-tyrosine phosphatase dephosphorylates PGP to form phosphatidylglycerol (PG). Last, cardiolipin synthase catalyzes the synthesis of cardiolipin by transferring a phosphatidyl group from a second CDP-diacylglycerol to PG. It requires a divalent metal cation cofactor.

Proteins
Glycerol-3-phosphate dehydrogenase [NAD(+)], cytoplasmic (GPD1, P21695); 1-Acyl-sn-glycerol-3-phosphate acyltransferase epsilon (AGPAT5, Q9NUQ2); Phosphatidate cytidylyltransferase 2 (CDS2, O95674); CDP-diacylglycerol--glycerol-3-phosphate 3-phosphatidyltransferase, mitochondrial (PGS1, Q32NB8); Phosphatidylglycerophosphatase and protein-tyrosine phosphatase 1 (PTPMT1, Q8WUK0); Cardiolipin synthase (CRLS1, Q9UJA2); Glycerol-3-phosphate acyltransferase

Genes in the diagram
GPAM

Metabolites
Anteisotridecanoyl-CoA; CDP-DG(i-13:0/i-17:0); CDP-DG(i-14:0/a-13:0); Coenzyme A; Cytidine monophosphate; Cytidine triphosphate; Dihydroxyacetone phosphate; Glycerol 3-phosphate; Hydrogen Ion; Isotetradecanoyl-CoA; LysoPA(i-14:0/0:0); NAD; NADH; PA(i-14:0/a-13:0); PG(16:0/16:0); PGP(i-14:0/a-13:0); Phosphate; Pyrophosphate; Water

Reactions among these elements
1. Dihydroxyacetone phosphate + NADH => Glycerol 3-phosphate + NAD; catalyst: Glycerol-3-phosphate dehydrogenase [NAD(+)], cytoplasmic (GPD1)
2. Isotetradecanoyl-CoA + Glycerol 3-phosphate => Coenzyme A + LysoPA(i-14:0/0:0); catalyst: Glycerol-3-phosphate acyltransferase (GPAM)
3. LysoPA(i-14:0/0:0) + Anteisotridecanoyl-CoA => PA(i-14:0/a-13:0) + Coenzyme A; catalyst: 1-Acyl-sn-glycerol-3-phosphate acyltransferase epsilon (AGPAT5)
4. Cytidine triphosphate + PA(i-14:0/a-13:0) => Pyrophosphate + CDP-DG(i-14:0/a-13:0); catalyst: Phosphatidate cytidylyltransferase 2 (CDS2)
5. CDP-DG(i-14:0/a-13:0) + Glycerol 3-phosphate => PGP(i-14:0/a-13:0) + Cytidine monophosphate; catalyst: CDP-diacylglycerol--glycerol-3-phosphate 3-phosphatidyltransferase, mitochondrial (PGS1)

References
PMID 16678169, PMID 21173190, PMID 22409430, PMID 18238778, PMID 24549054, PMID 7772607, PMID 14702039, PMID 17974005